Pathway: 2-Oxocarboxylic acid metabolism - Bicyclus anynana (squinting bush brown)
KEGG pathway bany01210
Organism: Bicyclus anynana (squinting bush brown) (Eukaryotes > Animals > Insects > Lepidoptera)
Derived from the reference map by orthology, which does not show that the pathway is active here.
Class: Pathway map

2-Oxocarboxylic acids, also called 2-oxo acids and alpha-keto acids, are the most elementary set of metabolites that includes pyruvate (2-oxopropanoate), 2-oxobutanoate, oxaloacetate (2-oxosuccinate) and 2-oxoglutarate. This diagram illustrates the architecture of chain extension and modification reaction modules for 2-oxocarboxylic acids. The chain extension module RM001 is a tricarboxylic pathway where acetyl-CoA derived carbon is used to extend the chain length by one. The chain modification modules RM002 (including RM032) and RM033, together with a reductive amination step (RC00006 or RC00036), generate basic and branched-chain amino acids, respectively. The modification module RM030 is used in the biosynthesis of glucosinolates, a class of plant secondary metabolites, for conversion to oxime followed by addition of thio-glucose moiety. Furthermore, the chain extension from 2-oxoadipate to 2-oxosuberate is followed by coenzyme B biosynthesis in methonogenic archaea.

## Citrate cycle, first carbon oxidation, oxaloacetate => 2-oxoglutarate (module M00010, complete in this genome)
1. Oxaloacetate + Acetyl-CoA => Citrate. Citrate + CoA <=> Acetyl-CoA + H2O + Oxaloacetate (R00351, EC 2.3.3.1). Catalysed by citrate synthase: kdn (112053528).
2. Citrate => Isocitrate. Citrate <=> cis-Aconitate + H2O (R01325, EC 4.2.1.3). Catalysed by aconitate hydratase: mAcon1 (112046502), 112055970. Then: Isocitrate <=> cis-Aconitate + H2O (R01900, EC 4.2.1.3). Catalysed by aconitate hydratase: mAcon1, 112055970. Alternatively: Citrate <=> Isocitrate (R01324, EC 4.2.1.3). Catalysed by aconitate hydratase: mAcon1, 112055970.
3. Isocitrate => 2-Oxoglutarate. Isocitrate + NADP+ <=> Oxalosuccinate + NADPH + H+ (R01899, EC 1.1.1.42). Catalysed by isocitrate dehydrogenase: 112051427, Idh (112054719). Then: Oxalosuccinate <=> 2-Oxoglutarate + CO2 (R00268, EC 1.1.1.42). Catalysed by isocitrate dehydrogenase: 112051427, Idh. Alternatively: Isocitrate + NADP+ <=> 2-Oxoglutarate + CO2 + NADPH + H+ (R00267, EC 1.1.1.42). Catalysed by isocitrate dehydrogenase: 112051427, Idh. Alternatively: Isocitrate + NAD+ <=> 2-Oxoglutarate + CO2 + NADH + H+ (R00709, EC 1.1.1.41). Catalysed by isocitrate dehydrogenase (NAD+): Idh3b (112047847), Idh3a (112049313), Idh3g (112052021).

## Further reactions
  3-Methyl-2-oxobutanoic acid <=> L-Valine. L-Valine + 2-Oxoglutarate <=> 3-Methyl-2-oxobutanoic acid + L-Glutamate (R01214, EC 2.6.1.42). Catalysed by branched-chain amino acid aminotransferase: Bcat (112053515).
  (S)-3-Methyl-2-oxopentanoic acid <=> L-Isoleucine. L-Isoleucine + 2-Oxoglutarate <=> (S)-3-Methyl-2-oxopentanoic acid + L-Glutamate (R02199, EC 2.6.1.42). Catalysed by branched-chain amino acid aminotransferase: Bcat.
  N-Acetylornithine => L-Ornithine. N-Acetylornithine + H2O <=> Acetate + L-Ornithine (R00669, EC 3.5.1.14). Catalysed by aminoacylase: 112044749, 112058061.
  2-Oxoglutarate <=> L-Glutamate. L-Alanine + 2-Oxoglutarate <=> Pyruvate + L-Glutamate (R00258, EC 2.6.1.2). Catalysed by alanine transaminase: 112047475, 112047496.
  Links 2-Oxoglutarate + L-Phenylalanine and L-Glutamate + Phenylpyruvate. L-Phenylalanine + 2-Oxoglutarate <=> Phenylpyruvate + L-Glutamate (R00694, EC 2.6.1.1). Catalysed by aspartate aminotransferase, cytoplasmic: Got1 (112058408); aspartate aminotransferase, mitochondrial: Got2 (112054895).
  Links 2-Oxoglutarate + L-Tyrosine and L-Glutamate + 3-(4-Hydroxyphenyl)pyruvate. L-Tyrosine + 2-Oxoglutarate <=> 3-(4-Hydroxyphenyl)pyruvate + L-Glutamate (R00734, EC 2.6.1.1). Catalysed by aspartate aminotransferase, cytoplasmic: Got1; aspartate aminotransferase, mitochondrial: Got2.
  2-Oxoglutarate => Succinyl-CoA. 2-Oxoglutarate + CoA + NAD+ <=> Succinyl-CoA + CO2 + NADH + H+ (R08549, EC 1.2.1.105). Catalysed by 2-oxoglutarate dehydrogenase E1 component: Nc73EF (112055393); dihydrolipoyl dehydrogenase: DLDH (112043716); 2-oxoglutarate dehydrogenase E2 component (dihydrolipoamide succinyltransferase): 112045805, 112057507.
  2-Oxoadipate => Glutaryl-CoA. 2-Oxoadipate + CoA + NAD+ <=> Glutaryl-CoA + CO2 + NADH + H+ (R01933, EC 1.2.1.-). Catalysed by dihydrolipoyl dehydrogenase: DLDH; 2-oxoglutarate dehydrogenase E2 component (dihydrolipoamide succinyltransferase): 112045805, 112057507; 2-oxoadipate dehydrogenase E1 component: 112047992.
  2-Oxoadipate <=> L-2-Aminoadipate. L-2-Aminoadipate + 2-Oxoglutarate <=> 2-Oxoadipate + L-Glutamate (R01939, EC 2.6.1.39). Catalysed by kynurenine/2-aminoadipate aminotransferase: 112051929.
  Pyruvate => Acetyl-CoA. Pyruvate + CoA + NAD+ <=> Acetyl-CoA + CO2 + NADH + H+ (R00209, EC 1.2.1.104). Catalysed by pyruvate dehydrogenase E1 component subunit alpha: L(b002) (112049153); pyruvate dehydrogenase E1 component subunit beta: Pdhb (112046964); dihydrolipoyl dehydrogenase: DLDH; pyruvate dehydrogenase E2 component (dihydrolipoyllysine-residue acetyltransferase): muc (112045257).
  3-Methyl-2-oxobutanoic acid => 2-Methylpropanoyl-CoA. 3-Methyl-2-oxobutanoic acid + CoA + NAD+ <=> 2-Methylpropanoyl-CoA + CO2 + NADH + H+ (R01210, EC 1.2.1.25). Catalysed by 2-oxoisovalerate dehydrogenase E1 component subunit alpha: BckdhA (112044517), 112044518; 2-oxoisovalerate dehydrogenase E1 component subunit beta: BckdhB (112047689); dihydrolipoyl dehydrogenase: DLDH; 2-oxoisovalerate dehydrogenase E2 component (dihydrolipoyl transacylase): Dbct (112053303).
  2-Oxobutanoate <=> (S)-2-Aminobutanoate. (S)-2-Aminobutanoate + 2-Oxoglutarate <=> 2-Oxobutanoate + L-Glutamate (R10991, EC 2.6.1.42). Catalysed by branched-chain amino acid aminotransferase: Bcat.
  2-Oxobutanoate <=> (S)-2-Aminobutanoate. L-Alanine + 2-Oxobutanoate <=> Pyruvate + (S)-2-Aminobutanoate (R10992, EC 2.6.1.44). Catalysed by alanine-glyoxylate transaminase / (R)-3-amino-2-methylpropionate-pyruvate transaminase: 112046799.
  (S)-3-Methyl-2-oxopentanoic acid => (S)-2-Methylbutanoyl-CoA. (S)-3-Methyl-2-oxopentanoic acid + CoA + NAD+ <=> (S)-2-Methylbutanoyl-CoA + CO2 + NADH + H+ (R03171, EC 1.2.1.25). Catalysed by 2-oxoisovalerate dehydrogenase E1 component subunit alpha: BckdhA, 112044518; 2-oxoisovalerate dehydrogenase E1 component subunit beta: BckdhB; dihydrolipoyl dehydrogenase: DLDH; 2-oxoisovalerate dehydrogenase E2 component (dihydrolipoyl transacylase): Dbct.
  Oxaloacetate <=> L-Aspartate. L-Aspartate + 2-Oxoglutarate <=> Oxaloacetate + L-Glutamate (R00355, EC 2.6.1.1). Catalysed by aspartate aminotransferase, cytoplasmic: Got1; aspartate aminotransferase, mitochondrial: Got2.
  4-Methyl-2-oxopentanoate <=> L-Leucine. L-Leucine + 2-Oxoglutarate <=> 4-Methyl-2-oxopentanoate + L-Glutamate (R01090, EC 2.6.1.42). Catalysed by branched-chain amino acid aminotransferase: Bcat.
  4-Methyl-2-oxopentanoate => 3-Methylbutanoyl-CoA. 4-Methyl-2-oxopentanoate + CoA + NAD+ <=> 3-Methylbutanoyl-CoA + CO2 + NADH + H+ (R01651, EC 1.2.1.25). Catalysed by 2-oxoisovalerate dehydrogenase E1 component subunit alpha: BckdhA, 112044518; 2-oxoisovalerate dehydrogenase E1 component subunit beta: BckdhB; dihydrolipoyl dehydrogenase: DLDH; 2-oxoisovalerate dehydrogenase E2 component (dihydrolipoyl transacylase): Dbct.
  L-Alanine <=> Pyruvate. L-Alanine + Glyoxylate <=> Pyruvate + Glycine (R00369, EC 2.6.1.44). Catalysed by alanine-glyoxylate transaminase / (R)-3-amino-2-methylpropionate-pyruvate transaminase: 112046799; alanine-glyoxylate transaminase / serine-glyoxylate transaminase / serine-pyruvate transaminase: Agxt (112056693).
  Links 2-Oxo-5-methylthiopentanoic acid and Homomethionine. 2-Oxo-5-methylthiopentanoic acid + L-Amino acid <=> Homomethionine + 2-Oxo acid (R08622, EC 2.6.1.-). Catalysed by branched-chain amino acid aminotransferase: Bcat.
  Links 2-Oxo-6-methylthiohexanoic acid and Dihomomethionine. 2-Oxo-6-methylthiohexanoic acid + L-Amino acid <=> Dihomomethionine + 2-Oxo acid (R08626, EC 2.6.1.-). Catalysed by branched-chain amino acid aminotransferase: Bcat.

## Modules complete in this genome
  Lysine degradation, lysine => saccharopine => acetoacetyl-CoA (M00032)
  Citrate cycle, first carbon oxidation, oxaloacetate => 2-oxoglutarate (M00010)
  Citrate cycle, second carbon oxidation, 2-oxoglutarate => oxaloacetate (M00011)
  Pyruvate oxidation, pyruvate => acetyl-CoA (M00307)
